KBase model GCF_000389635.1: Lysine biosynthesis
Organism: Clostridium pasteurianum BC1
10 reactions and 10 genes.
The model file names no subsystems; reactions are grouped by the subsystem or pathway that their identifiers have in BiGG, VMH, KEGG or MetaCyc, so a group may be only a fragment of its pathway.

- 2-Oxoglutarate + N-acetyl-LL-2,6-diaminopimelate <=> L-Glutamate + L-2-Acetamido-6-oxopimelate in the cytosol. Acetyl-L,L-diaminopimelate aminotransferase (EC 2.6.1.-), encoded by CLOPA_RS14665.
- H2O + Acetyl-CoA + tetrahydrodipicolinate <=> CoA + L-2-Acetamido-6-oxopimelate in the cytosol. Acetyl-CoA:L-2,3,4,5-tetrahydrodipicolinate N2-acetyltransferase (EC 2.3.1.89), encoded by CLOPA_RS14670.
- H2O + N-acetyl-LL-2,6-diaminopimelate <=> Acetate + LL-2,6-Diaminopimelate in the cytosol. N6-Acetyl-LL-2,6-diaminoheptanedioate amidohydrolase (EC 3.5.1.47), encoded by CLOPA_RS19725 and CLOPA_RS15590.
- LL-2,6-Diaminopimelate <=> meso-2,6-Diaminopimelate in the cytosol. LL-2,6-Diaminoheptanedioate 2-epimerase (EC 5.1.1.7), encoded by CLOPA_RS01975.
- ATP + meso-2,6-Diaminopimelate + UDP-N-acetylmuramoyl-L-alanyl-D-glutamate => ADP + Phosphate + H+ + UDP-N-acetylmuramoyl-L-alanyl-D-gamma-glutamyl-meso-2-6-diaminopimelate in the cytosol. UDP-N-acetylmuramoyl-L-alanyl-D-glutamate:(L)-meso-2,6-diaminoheptanedioate gamma-ligase (ADP-forming) (EC 6.3.2.13), encoded by CLOPA_RS13620.
- ATP + Ala-Ala + UDP-N-acetylmuramoyl-L-alanyl-D-gamma-glutamyl-meso-2-6-diaminopimelate => ADP + Phosphate + H+ + UDP-N-acetylmuramoyl-L-alanyl-D-glutamyl-6-carboxy-L-lysyl-D-alanyl- D-alanine in the cytosol. UDP-N-acetylmuramoyl-L-alanyl-D-glutamyl-meso-2,6-diaminoheptanedioate:D-alanyl-D-alanine ligase(ADP-forming) (EC 6.3.2.10, 6.3.2.15), encoded by CLOPA_RS12500.
- H+ + meso-2,6-Diaminopimelate => CO2 + L-Lysine in the cytosol. meso-2,6-diaminoheptanedioate carboxy-lyase (L-lysine-forming) (EC 4.1.1.20), encoded by CLOPA_RS05620 and CLOPA_RS08330.
- L-2-Amino-6-oxopimelate => H2O + H+ + tetrahydrodipicolinate in the cytosol. rxn03012 (EC 3.5.99.-), no gene assigned.
- H2O + Acetyl-CoA + 2-Oxoglutarate => CoA + H+ + Homocitrate in the cytosol. acetyl-CoA:2-oxoglutarate C-acetyltransferase (thioester-hydrolysing, carboxymethyl forming) (EC 2.3.3.14, 4.1.3.21), encoded by CLOPA_RS16310.
- NADPH + H+ + Dihydrodipicolinate => NADP + tetrahydrodipicolinate in the cytosol. 2,3,4,5-Tetrahydrodipicolinate:NADP+ oxidoreductase (EC 1.3.1.26), no gene assigned.

Genes: CLOPA_RS14665, CLOPA_RS14670, CLOPA_RS01975, CLOPA_RS19725, CLOPA_RS15590, CLOPA_RS13620, CLOPA_RS05620, CLOPA_RS08330, CLOPA_RS12500, CLOPA_RS16310